Purine catabolism in Prevotella veroralis DSM 19559
Subsystem of AGORA2 Prevotella veroralis DSM 19559, a genome-scale metabolic model of Prevotella veroralis DSM 19559, version 2.01. It holds 10 reactions and 9 genes.
Reactions are grouped by the subsystem they have in other AGORA2 strains.

reaction | equation | compartment | EC | gene rule | PMID
5aizc decarboxylase | 5-amino-1-(5-phospho-D-ribosyl)imidazole-4-carboxylate + H+ => 5-amino-1-(5-phospho-D-ribosyl)imidazole + CO2 | cytoplasm | 4.1.1.21 | (g.29670.CDS.289 and unknown gene) or g.29670.CDS.289 | -
5-Nucleotidase (IMP) | H2O + IMP => Inosine + phosphate | cytoplasm | 3.1.3.5, 3.1.3.99 | g.29670.CDS.1956 or g.29670.CDS.995 or g.29670.CDS.1112 | -
Purine-Nucleoside Phosphorylase (Inosine) | Inosine + phosphate <=> Hypoxanthine + alpha-D-Ribose 1-phosphate | cytoplasm | 2.4.2.1, 2.4.2.15 | g.29670.CDS.1117 or g.29670.CDS.2146 | -
Purine-Nucleoside Phosphorylase (Deoxyinosine) | Deoxyinosine + phosphate <=> 2-Deoxy-D-ribose 1-phosphate + Hypoxanthine | cytoplasm | 2.4.2.1, 2.4.2.4 | g.29670.CDS.1117 or g.29670.CDS.2146 | -
Purine-Nucleoside Phosphorylase (Deoxyadenosine) | 2-deoxyadenosine + phosphate <=> 2-Deoxy-D-ribose 1-phosphate + Adenine | cytoplasm | 2.4.2.1 | g.29670.CDS.1117 or g.29670.CDS.2146 | -
Purine-Nucleoside Phosphorylase (Deoxyguanosine) | Deoxyguanosine + phosphate <=> 2-Deoxy-D-ribose 1-phosphate + Guanine | cytoplasm | 2.4.2.1, 2.4.2.4 | g.29670.CDS.1117 or g.29670.CDS.2146 | -
Guanine Deaminase | Guanine + H2O + H+ => Ammonium + Xanthine | cytoplasm | 3.5.4.3 | g.29670.CDS.1178 | -
xanthine phosphoribosyltransferase | 5-Phospho-alpha-D-ribose 1-diphosphate + Xanthine => Diphosphate + Xanthosine 5-phosphate | cytoplasm | 2.4.2.22, 2.4.2.8 | 1122993.3.1621.peg | -
Purine-Nucleoside Phosphorylase (Guanosine) | Guanosine + phosphate <=> Guanine + alpha-D-Ribose 1-phosphate | cytoplasm | 2.4.2.1, 2.4.2.15 | g.29670.CDS.1117 or g.29670.CDS.2146 | -
Ureidoglycine aminohydrolase | H2O + Ureidoglycine <=> Ammonium + (-)-Ureidoglycolate | cytoplasm | 3.5.3.26 | g.29670.CDS.536 | -

Genes: g.29670.CDS.289, g.29670.CDS.1178, g.29670.CDS.1956, g.29670.CDS.995, g.29670.CDS.1112, g.29670.CDS.1117, g.29670.CDS.2146, g.29670.CDS.536, 1122993.3.1621.peg